Glycine, serine and threonine metabolism in Gardnerella pickettii JCP8017A
Subsystem of 1261062.4 (emmamglass/bacterialvaginosis_interactions), a genome-scale metabolic model of Gardnerella pickettii JCP8017A. It holds 11 reactions and 12 genes.
The model file names no subsystems; reactions are grouped by the subsystem or pathway that their identifiers have in BiGG, VMH, KEGG or MetaCyc, so a group may be only a fragment of its pathway.
The model names genes by KEGG entries, such as blo:BL0493. These are probably homologs, not this organism's own genes.

- L-Aspartate + ATP <-> 4-Phospho-L-aspartate + ADP in the cytosol. Aspartate Kinase (EC 2.7.2.4), encoded by blo:BL0493 or gvg:HMPREF0421_20042.
- NADPH + H+ + 4-Phospho-L-aspartate <-> L-Aspartate4-semialdehyde + NADP + Phosphate in the cytosol. Aspartate-Semialdehyde Dehydrogenase (EC 1.2.1.11), encoded by gvg:HMPREF0421_20040 or kci:CKCE_0405.
- NAD + L-Homoserine <-> NADH + H+ + L-Aspartate4-semialdehyde in the cytosol. Homoserine Dehydrogenase (EC 1.1.1.3), encoded by gvh:HMPREF9231_1241.
- NADP + L-Homoserine <-> NADPH + H+ + L-Aspartate4-semialdehyde in the cytosol. Homoserine Dehydrogenase (EC 1.1.1.3), encoded by gvh:HMPREF9231_1241.
- L-Homoserine + ATP -> O-Phospho-L-homoserine + ADP + H+ in the cytosol. ATP:L-homoserine O-phosphotransferase (EC 2.7.1.39), encoded by gvg:HMPREF0421_20316 or gvh:HMPREF9231_1047.
- H2O + O-Phospho-L-homoserine -> L-Threonine + Phosphate in the cytosol. O-Phospho-L-homoserine phospho-lyase (adding water) (EC 4.2.3.1, 4.2.99.2), encoded by gvh:HMPREF9231_0704.
- Ectoine + H2O <-> (2S)-2-acetamido-4-aminobutanoate in the cytosol. R09800 (EC 3.5.4.44), encoded by rsq:Rsph17025_3177.
- phosphoserine + H2O -> L-Serine + Phosphate in the cytosol. L-O-Phosphoserine phosphohydrolase (EC 3.1.3.3), encoded by gvg:HMPREF0421_20795.
- L-Serine -> NH3 + Pyruvate in the cytosol. L-Serine Ammonia-Lyase (EC 4.2.1.13, 4.3.1.17, 4.3.1.19), encoded by gvg:HMPREF0421_20456.
- L-Serine + Indoleglycerol phosphate <-> H2O + L-Tryptophan + Glyceraldehyde3-phosphate in the cytosol. L-Serine Hydro-Lyase [Adding 1-C-(Indol-3-Yl)Glycerol 3-Phosphate; L-Tryptophan And Glyceraldehyde-3-Phosphate-Forming] (EC 4.2.1.20), no gene assigned.
- Creatine + H2O -> Urea + Sarcosine in the cytosol. Creatine amidinohydrolase (EC 3.5.3.3), encoded by bph:Bphy_6284.

Genes: blo:BL0493, gvg:HMPREF0421_20042, gvg:HMPREF0421_20316, gvh:HMPREF9231_1047, gvh:HMPREF9231_0704, rsq:Rsph17025_3177, gvg:HMPREF0421_20040, kci:CKCE_0405, gvg:HMPREF0421_20795, bph:Bphy_6284, gvh:HMPREF9231_1241, gvg:HMPREF0421_20456